One subsystem of Phenylobacterium-zucineum (paromita98/RECONSTRUCTION-OF-GENOME-SCALE-METABOLIC-MODEL), a genome-scale metabolic model of Phenylobacterium zucineum: 7 reactions and 4 genes.

1. L-Cysteine hydrogen-sulfide-lyase (deaminating; pyruvate-forming), EC 4.4.1.1, 4.2.1.15
   H2O + L-Cysteine => Pyruvate + H+ + NH3 + H2S  (cytosol)
   Genes: NC_011144_1_1662120_1661029 or NC_011144_1_1838926_1840059 or NC_011144_1_3358402_3359433 or NC_011144_1_67492_68616

2. L-Cystine L-Cysteine-lyase (deaminating), EC 4.4.1.1, 4.2.1.15
   H2O + L-Cystine <=> Pyruvate + NH3 + Thiocysteine  (cytosol)
   Genes: NC_011144_1_1662120_1661029 or NC_011144_1_1838926_1840059 or NC_011144_1_3358402_3359433 or NC_011144_1_67492_68616

3. Cystathionine L-homocysteine-lyase (deaminating), EC 4.4.1.13, 4.4.1.6, 4.4.1.8
   H2O + Cystathionine => Pyruvate + NH3 + Homocysteine  (cytosol)
   Genes: NC_011144_1_1662120_1661029 or NC_011144_1_1838926_1840059

4. Selenocystathionine L-homocysteine-lyase (deaminating), EC 4.4.1.13, 4.4.1.6, 4.4.1.8
   H2O + Selenocystathionine => Pyruvate + NH3 + Selenohomocysteine  (cytosol)
   Genes: NC_011144_1_1662120_1661029 or NC_011144_1_1838926_1840059

5. S-Alkyl-L-cysteine alkylthiol-lyase (deaminating), EC 4.4.1.13, 4.4.1.6, 4.4.1.8
   H+ + H2O + S-Alkyl-L-cysteine => Pyruvate + NH3 + Alkyl thiol  (cytosol)
   Genes: NC_011144_1_1662120_1661029 or NC_011144_1_1838926_1840059

6. RS-CH2-CH(NH3+)COO- thiol-lyase (deaminating), EC 4.4.1.13, 4.4.1.6, 4.4.1.8
   H+ + H2O + S-Aryl-L-cysteine => Pyruvate + NH3 + RSH  (cytosol)
   Genes: NC_011144_1_1662120_1661029 or NC_011144_1_1838926_1840059

7. L-cystathionine L-homocysteine-lyase (deaminating; pyruvate-forming), EC 4.4.1.13, 4.4.1.6, 4.4.1.8
   H2O + (2R)-2-azaniumyl-4-{[(2R)-2-azaniumyl-2-carboxylatoethyl]sulfanyl}butanoate => Pyruvate + NH3 + Homocysteine  (cytosol)
   Genes: NC_011144_1_1662120_1661029 or NC_011144_1_1838926_1840059

Subsystem: glucosinolate biosynthesis from homomethionine